1427374.3 (emmamglass/PATHGENN): Limonene and pinene degradation
Organism: Streptococcus agalactiae CNCTC 10/84
5 reactions and 4 genes.
The model file names no subsystems; reactions are grouped by the subsystem or pathway that their identifiers have in BiGG, VMH, KEGG or MetaCyc, so a group may be only a fragment of its pathway.
Gene identifiers with a prefix, such as ncy:NOCYR_3944, appear to be sequence matches in KEGG and can belong to other species.

1. limonene,NADPH:oxygen oxidoreductase (rxn16230_c), EC 1.14.13.107
   (+)-Limonene + NADPH + O2 + H+ -> Limonene oxide + H2O + NADP  (cytosol)
   Genes: ncy:NOCYR_3944 or gpo:GPOL_c09000

2. (S)-limonene,NADH:oxygen oxidoreductase (rxn16222_c), EC 1.14.13.107
   Limonene + NADH + O2 + H+ -> (4S)-Limonene-1,2-epoxide + H2O + NAD  (cytosol)
   Genes: ncy:NOCYR_3944 or gpo:GPOL_c09000

3. Limonene 1,2-Monooxygenase (rxn04264_c), EC 1.14.13.107
   NADH + O2 + H+ + (+)-Limonene -> H2O + NAD + Limonene oxide  (cytosol)
   Genes: ncy:NOCYR_3944 or gpo:GPOL_c09000

4. (S)-limonene,NADPH:oxygen oxidoreductase (rxn16226_c), EC 1.14.13.107
   NADPH + O2 + H+ + Limonene -> H2O + NADP + (4S)-Limonene-1,2-epoxide  (cytosol)
   Genes: ncy:NOCYR_3944 or gpo:GPOL_c09000

5. 4-isopropenyl-7-methyloxepan-2-one lactonohydrolase (rxn14136_c), EC 3.1.1.83
   (4S,7R)-4-Isopropenyl-7-methyl-2-oxo-oxepanone + H2O -> (3S)-6-Hydroxy-3-isopropenyl-heptanoate + H+  (cytosol)
   Genes: lmoi:VV02_16325 or seq:SZO_15360

Genes: ncy:NOCYR_3944, gpo:GPOL_c09000, lmoi:VV02_16325, seq:SZO_15360